One subsystem of Path2Models BMID000000141791, a genome-scale metabolic model of Burkholderia ambifaria (strain ATCC BAA-244 / AMMD): 3 reactions and 10 genes.
The model assigns no subsystems; reactions are grouped by the KEGG pathway of their KEGG reaction, so a group may be only a fragment of its pathway. Arrows are two-way because the pipeline did not curate directions.

1. D-alanine:D-alanine ligase (ADP-forming), EC 6.3.2.4
   H(+) + D-alanyl-D-alanine + ADP + phosphate ⇌ 2 D-alanine zwitterion + ATP  (intracellular)
   Genes: Bamb_0465 or MetaCyc_GH48_484_MONOMER

2. D-Alanine:2-oxoglutarate aminotransferase, EC 2.6.1.21
   pyruvate + D-glutamate ⇌ D-alanine zwitterion + 2-oxoglutarate  (intracellular)
   Genes: Bamb_2942

3. alanine racemase, EC 5.1.1.1
   D-alanine zwitterion ⇌ L-alanine zwitterion  (intracellular)
   Genes: Bamb_2071 or Bamb_3490 or Bamb_6514 or MetaCyc_GH48_5380_MONOMER or MetaCyc_GH48_6597_MONOMER or MetaCyc_GH48_3561_MONOMER or MetaCyc_GH48_2119_MONOMER

Genes: Bamb_0465, MetaCyc_GH48_484_MONOMER, Bamb_2942, Bamb_2071, Bamb_3490, Bamb_6514, MetaCyc_GH48_5380_MONOMER, MetaCyc_GH48_6597_MONOMER, MetaCyc_GH48_3561_MONOMER, MetaCyc_GH48_2119_MONOMER

Subsystem: D-Alanine metabolism